One subsystem of 2014_06_23_model (marichards/methanococcus), a genome-scale metabolic model of an organism or community that the file does not name: 3 reactions and 1 gene.
The model file names no subsystems; reactions are grouped by the subsystem or pathway that their identifiers have in BiGG, VMH, KEGG or MetaCyc, so a group may be only a fragment of its pathway.

reaction | equation | compartment | EC | gene rule | PMID
5,6,7,8-Tetrahydrofolate:NADP+ oxidoreductase | H + NADPH + Dihydrofolate → NADP + Tetrahydrofolate | cytosol | 1.5.1.3 | - | -
5-methyltetrahydrofolate:NAD+ oxidoreductase | H + NADH + 5-10-Methylenetetrahydrofolate → NAD + 5-Methyltetrahydrofolate | cytosol | 1.5.1.20 | mmp0981 | -
dihydrofolate reductase | 2 H + 2 NADPH + Folate → 2 NADP + Tetrahydrofolate | cytosol | 1.5.1.3 | - | -

Subsystem: One carbon pool by folate